One carbon pool by folate in Gardnerella vaginalis
Subsystem of 2702.92 (emmamglass/bacterialvaginosis_interactions), a genome-scale metabolic model of Gardnerella vaginalis. It holds 14 reactions and 9 genes.
The model file names no subsystems; reactions are grouped by the subsystem or pathway that their identifiers have in BiGG, VMH, KEGG or MetaCyc, so a group may be only a fragment of its pathway.
The model names genes by KEGG entries, such as lpil:LIP_0154. These are probably homologs, not this organism's own genes.

- 5-Formyltetrahydrofolate + ATP → ADP + Phosphate + 5-10-Methenyltetrahydrofolate in the cytosol. 5-Formyltetrahydrofolate Cyclo-Ligase (EC 6.3.3.2), encoded by lpil:LIP_0154.
- N-Formyl-GAR + 2 H+ + Tetrahydrofolate ⇌ 5-10-Methenyltetrahydrofolate + H2O + GAR in the cytosol. N2-Formyl-N1-(5-phospho-D-ribosyl)glycinamide formyltransferase (EC 2.1.2.2), encoded by gvg:HMPREF0421_20872.
- H+ + 10-Formyltetrahydrofolate ⇌ H2O + 5-10-Methenyltetrahydrofolate in the cytosol. Methenyltetrahydrofolate Cyclohydrolase (EC 3.5.4.9), encoded by gvg:HMPREF0421_20985.
- NADPH + 5-10-Methenyltetrahydrofolate ⇌ NADP + 5-10-Methylenetetrahydrofolate in the cytosol. Methylenetetrahydrofolate Dehydrogenase (Nadp+) (EC 1.5.1.5), encoded by gvg:HMPREF0421_20985.
- 5-10-Methylenetetrahydrofolate + NADH + H+ ⇌ NAD + 5-Methyltetrahydrofolate in the cytosol. 5-Methyltetrahydrofolate:Nad+ Oxidoreductase (EC 1.5.1.20), encoded by gvh:HMPREF9231_0818.
- NADPH + H+ + 5-10-Methylenetetrahydrofolate ⇌ NADP + 5-Methyltetrahydrofolate in the cytosol. 5,10-methylenetetrahydrofolate reductase (FADH)-(NADP) (EC 1.5.1.20), encoded by gvh:HMPREF9231_0818.
- 10-Formyltetrahydrofolate + L-Methionyl-tRNA ⇌ Tetrahydrofolate + N-Formylmethionyl-tRNA + H+ in the cytosol. 10-Formyltetrahydrofolate:L-methionyl-tRNA N-formyltransferase (EC 2.1.2.9), encoded by tmr:Tmar_0918 or gvh:HMPREF9231_0777 or thep:DYI95_004580.
- Folate + 2 NADPH + 2 H+ ⇌ 2 NADP + Tetrahydrofolate in the cytosol. 5,6,7,8-Tetrahydrofolate:Nadp+ Oxidoreductase (EC 1.5.1.3), encoded by gvg:HMPREF0421_20548.
- NADP + Tetrahydrofolate ⇌ NADPH + H+ + Dihydrofolate in the cytosol. 5,6,7,8-tetrahydrofolate:NADP+ oxidoreductase (EC 1.5.1.3), encoded by gvg:HMPREF0421_20548.
- NAD + Dihydrofolate ⇌ NADH + H+ + Folate in the cytosol. Dihydrofolate:NAD+ oxidoreductase (EC 1.5.1.3), encoded by gvg:HMPREF0421_20548.
- 2 NAD + Tetrahydrofolate ⇌ 2 NADH + 2 H+ + Folate in the cytosol. 5,6,7,8-Tetrahydrofolate:NAD+ oxidoreductase (EC 1.5.1.3), encoded by gvg:HMPREF0421_20548.
- NADP + Dihydrofolate ⇌ NADPH + H+ + Folate in the cytosol. Dihydrofolate:NADP+ oxidoreductase (EC 1.5.1.3), encoded by gvg:HMPREF0421_20548.
- NADH + H+ + Dihydrofolate ⇌ NAD + Tetrahydrofolate in the cytosol. 5,6,7,8-Tetrahydrofolate:NAD+ oxidoreductase (EC 1.5.1.3), encoded by gvg:HMPREF0421_20548.
- ATP + Formate + Tetrahydrofolate ⇌ ADP + Phosphate + 10-Formyltetrahydrofolate in the cytosol. Formate--Tetrahydrofolate Ligase (EC 6.3.4.3), encoded by gvg:HMPREF0421_20275.